# Phosphatidylethanolamine Biosynthesis PE(24:1(15Z)/18:3(6Z,9Z,12Z)) (SMP0131753, PW133421)

Organism: Mus musculus
Category: Metabolite Pathway / Metabolic
Propagated by homology from PW016748

## Reactions among these elements
1. Ethanolamine + Adenosine triphosphate => O-Phosphoethanolamine + Adenosine diphosphate + Hydrogen Ion; enzyme: Choline/ethanolamine kinase (Chka)
2. Cytidine triphosphate + O-Phosphoethanolamine => Pyrophosphate + CDP-ethanolamine; enzyme: Ethanolamine-phosphate cytidylyltransferase (Pcyt2)
3. CDP-ethanolamine + DG(24:1(15Z)/18:3(6Z,9Z,12Z)/0:0) => Cytidine monophosphate + PE(24:1(15Z)/18:3(6Z,9Z,12Z)); enzyme: Choline/ethanolaminephosphotransferase
4. PC(24:1(15Z)/18:3(6Z,9Z,12Z)) + L-Serine => Choline + PS(24:1(15Z)/18:3(6Z,9Z,12Z)); enzyme: Phosphatidylserine synthase
5. PS(24:1(15Z)/18:3(6Z,9Z,12Z)) => PE(24:1(15Z)/18:3(6Z,9Z,12Z)) + Carbon dioxide; enzyme: Phosphatidylserine decarboxylase

## Proteins
Ethanolamine-phosphate cytidylyltransferase (Pcyt2, Q922E4)

## Metabolites
Adenosine diphosphate; Adenosine triphosphate; Carbon dioxide; CDP-ethanolamine; Choline; Cytidine monophosphate; Cytidine triphosphate; DG(24:1(15Z)/18:3(6Z,9Z,12Z)/0:0); Ethanolamine; Hydrogen Ion; L-Serine; O-Phosphoethanolamine; PC(24:1(15Z)/18:3(6Z,9Z,12Z)); PE(24:1(15Z)/18:3(6Z,9Z,12Z)); Phosphatidylcholine; PS(24:1(15Z)/18:3(6Z,9Z,12Z)); Pyrophosphate

## Summary
Phosphatidylethanolamines (PE) are a class of phospholipids that incorporate a phosphoric acid headgroup into a diacylglycerol backbone. They are the second most abundant phospholipid in eukaryotic cell membranes, and contrary to phosphatidylcholine, it is concentrated with phosphatidylserine in the cell membrane's inner leaflet. In Homo sapiens, there exist two phosphatidylethanolamine biosynthesis pathways. In the visualization, all enzymes that are dark green in colour are membrane-localized. The first pathway synthesizes phosphatidylethanolamine from ethanolamine via the Kennedy pathway. First, the cytosol-localized enzyme choline/ethanolamine kinase catalyzes the conversion of choline into phosphocholine. Second, choline-phosphate cytidylyltransferase, localized to the endoplasmic reticulum membrane, catalyzes the conversion of phosphocholine to CDP-choline. Last, choline/ethanolaminephosphotransferase catalyzes phosphatidylcholine biosynthesis from CDP-choline. It requires either magnesium or manganese ions as cofactors. Phosphatidylethanolamine is also synthesized from phosphatidylserine at the mitochondrial inner membrane by phosphatidylserine decarboxylase. Phosphatidylserine, itself, is synthesized using a base-exchange reaction with phosphatidylcholine. This reaction is catalyzed by phosphatidylserine synthase which is located in the endoplasmic reticulum membrane.

## References
PMID 9714798, PMID 10706593, PMID 19468303, PMID 15489334, PMID 21183079, PMID 9516423